D-galactosamine and N-acetyl-D-galactosamine degradation in an organism or community that the file does not name
Subsystem of BV (cumbof/muODE), a genome-scale metabolic model of an organism or community that the file does not name. It holds 3 reactions and 6 genes.

1. N-Acetyl-D-glucosamine-6-phosphate amidohydrolase (rxn01484_c0), EC 3.5.1.25
   H2O + N-Acetyl-D-glucosamine 6-phosphate => Acetate + D-Glucosamine phosphate  (cytosol)
   Genes: CP000139_1_4160 or CP000139_1_60

2. N-Acetyl-D-galactosamine 6-phosphate amidohydrolase (rxn03504_c0), EC 3.5.1.25
   H2O + N-Acetyl-D-galactosamine 6-phosphate <=> Acetate + D-Galactosamine 6-phosphate  (cytosol)
   Genes: CP000139_1_4160 or CP000139_1_60

3. ATP:D-tagatose-6-phosphate 1-phosphotransferase (rxn02314_c0), EC 2.7.1.11
   ATP + D-Tagatose 6-phosphate => H+ + ADP + D-Tagatose 1,6-biphosphate  (cytosol)
   Genes: CP000139_1_1052 or CP000139_1_1961 or CP000139_1_1996 or CP000139_1_3549